Membrane Lipid Metabolism in an organism or community that the file does not name
Subsystem of iTpar (maureencarey/paradigm), a genome-scale metabolic model of an organism or community that the file does not name. It holds 7 reactions.
The model file names no subsystems; reactions are grouped by the subsystem or pathway that their identifiers have in BiGG, VMH, KEGG or MetaCyc, so a group may be only a fragment of its pathway.

reaction | equation | compartment | EC | gene rule | PMID
ACOAD6f: Acyl-CoA dehydrogenase (tetradecanoyl-CoA) | FAD + Tetradecanoyl-CoA (n-C14:0CoA) => FADH2 + Trans-Tetradec-2-enoyl-CoA | cytoplasm | 1.3.99.3, 1.3.8.7, 1.3.8.9, 1.3.3.6, 1.3.8.8, 1.3.99.- | - | -
ACOAD2f: Acyl-CoA dehydrogenase (hexanoyl-CoA) | FAD + Hexanoyl-CoA (n-C6:0CoA) => FADH2 + Trans-Hex-2-enoyl-CoA | cytoplasm | 1.3.99.3 | - | -
ACOAD4f: Acyl-CoA dehydrogenase (decanoyl-CoA) | Decanoyl-CoA (n-C10:0CoA) + FAD => Trans-Dec-2-enoyl-CoA + FADH2 | cytoplasm | 1.3.99.3 | - | -
ACOAD7f: Acyl-CoA dehydrogenase (hexadecanoyl-CoA) | FAD + Palmitoyl-CoA (n-C16:0CoA) => FADH2 + Trans-Hexadec-2-enoyl-CoA | cytoplasm | 1.3.99.3, 1.3.8.7, 1.3.8.9, 1.3.3.6, 1.3.8.8, 1.3.99.- | - | -
ACOAD5f: Acyl-CoA dehydrogenase (dodecanoyl-CoA) | Dodecanoyl-CoA (n-C12:0CoA) + FAD => Trans-Dodec-2-enoyl-CoA + FADH2 | cytoplasm | 1.3.99.3, 1.3.8.7, 1.3.3.6, 1.3.8.8, 1.3.99.- | - | -
ACOAD1f: Acyl-CoA dehydrogenase (butanoyl-CoA) | Butanoyl-CoA + FAD => Crotonoyl-CoA + FADH2 | cytoplasm | 1.3.99.3, 1.3.8.7, 1.3.8.1, 1.3.3.6, 1.3.99.- | - | -
ACOAD3f: Acyl-CoA dehydrogenase (octanoyl-CoA) | FAD + Octanoyl-CoA (n-C8:0CoA) => FADH2 + Trans-Oct-2-enoyl-CoA | cytoplasm | 1.3.99.3, 1.3.8.7, 1.3.3.6, 1.3.8.8, 1.3.99.- | - | -